Cardiolipin Biosynthesis CL(20:4(5Z,8Z,11Z,14Z)/18:0/16:0/14:0) (SMP0238550)

Organism: Homo sapiens
Category: Metabolite Pathway / Metabolic

Description
Cardiolipin (CL) is an important component of the inner mitochondrial membrane where it constitutes about 20% of the total lipid composition. It is essential for the optimal function of numerous enzymes that are involved in mitochondrial energy metabolism (Wikipedia). Cardiolipin biosynthesis occurs mainly in the mitochondria, but there also exists an alternative synthesis route for CDP-diacylglycerol that takes place in the endoplasmic reticulum. This second route may supplement this pathway. All membrane-localized enzymes are coloured dark green in the image. First, dihydroxyacetone phosphate (or glycerone phosphate) from glycolysis is used by the cytosolic enzyme glycerol-3-phosphate dehydrogenase [NAD(+)] to synthesize sn-glycerol 3-phosphate. Second, the mitochondrial outer membrane enzyme glycerol-3-phosphate acyltransferase esterifies an acyl-group to the sn-1 position of sn-glycerol 3-phosphate to form 1-acyl-sn-glycerol 3-phosphate (lysophosphatidic acid or LPA). Third, the enzyme 1-acyl-sn-glycerol-3-phosphate acyltransferase converts LPA into phosphatidic acid (PA or 1,2-diacyl-sn-glycerol 3-phosphate) by esterifying an acyl-group to the sn-2 position of the glycerol backbone. PA is then transferred to the inner mitochondrial membrane to continue cardiolipin synthesis. Fourth, magnesium-dependent phosphatidate cytidylyltransferase catalyzes the conversion of PA into CDP-diacylglycerol. Fifth, CDP-diacylglycerol--glycerol-3-phosphate 3-phosphatidyltransferase synthesizes phosphatidylglycerophosphate (PGP). Sixth, phosphatidylglycerophosphatase and protein-tyrosine phosphatase dephosphorylates PGP to form phosphatidylglycerol (PG). Last, cardiolipin synthase catalyzes the synthesis of cardiolipin by transferring a phosphatidyl group from a second CDP-diacylglycerol to PG. It requires a divalent metal cation cofactor.

Reactions among these elements
1. Dihydroxyacetone phosphate + NADH => Glycerol 3-phosphate + NAD; catalysed by Glycerol-3-phosphate dehydrogenase [NAD(+)], cytoplasmic (GPD1)
2. Arachidonyl-CoA + Glycerol 3-phosphate => Coenzyme A + LysoPA(20:4(5Z,8Z,11Z,14Z)/0:0); catalysed by Glycerol-3-phosphate acyltransferase (GPAM)
3. LysoPA(20:4(5Z,8Z,11Z,14Z)/0:0) + Stearoyl-CoA => PA(20:4(5Z,8Z,11Z,14Z)/18:0) + Coenzyme A; catalysed by 1-Acyl-sn-glycerol-3-phosphate acyltransferase epsilon (AGPAT5)
4. Cytidine triphosphate + PA(20:4(5Z,8Z,11Z,14Z)/18:0) => Pyrophosphate + CDP-DG(20:4(5Z,8Z,11Z,14Z)/18:0); catalysed by Phosphatidate cytidylyltransferase 2 (CDS2)
5. CDP-DG(20:4(5Z,8Z,11Z,14Z)/18:0) + Glycerol 3-phosphate => PGP(20:4(5Z,8Z,11Z,14Z)/18:0) + Cytidine monophosphate; catalysed by CDP-diacylglycerol--glycerol-3-phosphate 3-phosphatidyltransferase, mitochondrial (PGS1)

Proteins
Glycerol-3-phosphate dehydrogenase [NAD(+)], cytoplasmic (GPD1, P21695); 1-Acyl-sn-glycerol-3-phosphate acyltransferase epsilon (AGPAT5, Q9NUQ2); Phosphatidate cytidylyltransferase 2 (CDS2, O95674); CDP-diacylglycerol--glycerol-3-phosphate 3-phosphatidyltransferase, mitochondrial (PGS1, Q32NB8); Phosphatidylglycerophosphatase and protein-tyrosine phosphatase 1 (PTPMT1, Q8WUK0); Cardiolipin synthase (CRLS1, Q9UJA2); Glycerol-3-phosphate acyltransferase

Genes in the diagram
GPAM

Metabolites
Arachidonyl-CoA; CDP-DG(16:0/14:0); CDP-DG(20:4(5Z,8Z,11Z,14Z)/18:0); Coenzyme A; Cytidine monophosphate; Cytidine triphosphate; Dihydroxyacetone phosphate; Glycerol 3-phosphate; Hydrogen Ion; LysoPA(20:4(5Z,8Z,11Z,14Z)/0:0); NAD; NADH; PA(20:4(5Z,8Z,11Z,14Z)/18:0); PG(16:0/16:0); PGP(20:4(5Z,8Z,11Z,14Z)/18:0); Phosphate; Pyrophosphate; Stearoyl-CoA; Water

References
PMID 16678169, PMID 21173190, PMID 22409430, PMID 16460752, PMID 24549054, PMID 7772607, PMID 14702039, PMID 17974005